N-glycan metabolism in Homo sapiens (part 1 of 2)
Subsystem of ecModel_batch (SysBioChalmers/EnzymeConstrained_humanModels), a genome-scale metabolic model of Homo sapiens. It holds 192 reactions and 62 genes.

1. Dolichol-Phosphate Phosphohydrolase, Human (Liver) (DOLPH_Ler), EC 3.1.3.51
   0.1 dolichyl-phosphate-D-mannose + 0.1 G00006 → 0.1 dolichyl-phosphate + H+ + 0.1 (Alpha-D-Mannosyl)5-Beta-D-Mannosyl-Diacetylchitobiosyldiphosphodolichol, Human Liver Homolog  (endoplasmic reticulum)

2. (No1) (HMR_7261No1)
   dolichyl-phosphate [endoplasmic reticulum] + H2O [endoplasmic reticulum] + 5.0875e-08 prot_Q5BKT4 [extracellular] → dolichol [endoplasmic reticulum] + Pi [endoplasmic reticulum]
   Genes: ALG10

3. (No1) (HMR_7278No1)
   dolichyl-phosphate [endoplasmic reticulum] + UDP-glucose [endoplasmic reticulum] + 3.858e-06 prot_Q9Y673 [extracellular] → dolichyl-D-glucosyl-phosphate [endoplasmic reticulum] + UDP [endoplasmic reticulum]
   Genes: ALG5

4. (No1) (HMR_7279No1)
   dolichyl-D-glucosyl-phosphate [endoplasmic reticulum] + G00007 [endoplasmic reticulum] + 5.0875e-08 prot_Q9Y672 [extracellular] → dolichyl-phosphate [endoplasmic reticulum] + G10598 [endoplasmic reticulum]
   Genes: ALG6

5. (No1) (HMR_7280No1)
   dolichyl-D-glucosyl-phosphate [endoplasmic reticulum] + G10598 [endoplasmic reticulum] + 5.0875e-08 prot_Q9BVK2 [extracellular] → dolichyl-phosphate [endoplasmic reticulum] + G10599 [endoplasmic reticulum] + 10 H+ [endoplasmic reticulum]
   Genes: ALG8

6. (arm) (arm_HMR_7281)
   dolichyl-D-glucosyl-phosphate + G10599 → pmet_HMR_7281  (endoplasmic reticulum)
   Genes: ALG10 or ALG10B

7. (No1) (HMR_7281No1)
   5.0875e-08 prot_Q5BKT4 [extracellular] + pmet_HMR_7281 [endoplasmic reticulum] → (Glc)3 (GlcNAc)2 (Man)9 (PP-Dol)1 [endoplasmic reticulum] + dolichyl-phosphate [endoplasmic reticulum] + 10 H+ [endoplasmic reticulum]
   Genes: ALG10

8. (arm) (arm_HMR_7285)
   (Glc)3 (GlcNAc)2 (Man)9 (PP-Dol)1 + L-asparagine → pmet_HMR_7285  (endoplasmic reticulum)
   Genes: (RPN2 and DAD1 and STT3A and RPN1 and DDOST) or (TUSC3 and RPN2 and DAD1 and STT3B and RPN1 and DDOST)

9. (No1) (HMR_7285No1)
   pmet_HMR_7285 [endoplasmic reticulum] + 0.024172 prot_P04843 [extracellular] + 0.024172 prot_P04844 [extracellular] + 0.024172 prot_P39656 [extracellular] + 0.024172 prot_P46977 [extracellular] + 0.024172 prot_P61803 [extracellular] → (alpha-D-Glucosyl)3-(alpha-D-mannosyl)8-beta-D-mannosyl-diacetylchitobiosyl-L-asparagine (protein) [endoplasmic reticulum] + dolichyl-diphosphate [endoplasmic reticulum]
   Genes: RPN2 and DAD1 and STT3A and RPN1 and DDOST

10. (No1) (HMR_7286No1)
   (alpha-D-Glucosyl)3-(alpha-D-mannosyl)8-beta-D-mannosyl-diacetylchitobiosyl-L-asparagine (protein) [endoplasmic reticulum] + H2O [endoplasmic reticulum] + 1.9157e-07 prot_Q13724 [extracellular] → (alpha-D-Glucosyl)2-(alpha-D-mannosyl)8-beta-D-mannosyl-diacetylchitobiosyl-L-asparagine (protein) [endoplasmic reticulum] + glucose [endoplasmic reticulum]
   Genes: MOGS

11. (No1) (HMR_7287No1)
   (alpha-D-Glucosyl)2-(alpha-D-mannosyl)8-beta-D-mannosyl-diacetylchitobiosyl-L-asparagine (protein) [endoplasmic reticulum] + H2O [endoplasmic reticulum] + 5.0148e-05 prot_Q14697 [extracellular] → (alpha-D-Glucosyl)-(alpha-D-mannosyl)8-beta-D-mannosyl-diacetylchitobiosyl-L-asparagine (protein) [endoplasmic reticulum] + glucose [endoplasmic reticulum]
   Genes: GANAB

12. HMR_7288
   (alpha-D-Glucosyl)-(alpha-D-mannosyl)8-beta-D-mannosyl-diacetylchitobiosyl-L-asparagine (protein) + H2O → glucosyl-(alpha-D-mannosyl)7-beta-D-mannosyl-diacetylchitobiosyl-L-asparagine, isoform C (protein) + mannose  (endoplasmic reticulum)

13. (arm) (arm_HMR_7291)
   glucosyl-(alpha-D-mannosyl)7-beta-D-mannosyl-diacetylchitobiosyl-L-asparagine, isoform C (protein) + H2O → pmet_HMR_7291  (endoplasmic reticulum)
   Genes: MAN1A1 or MAN1B1 or MAN1A2

14. (No1) (HMR_7291No1)
   7.5075e-05 prot_P33908 [extracellular] + pmet_HMR_7291 [endoplasmic reticulum] → glucosyl-(alpha-D-mannosyl)6-beta-D-mannosyl-diacetylchitobiosyl-L-asparagine (protein) [endoplasmic reticulum] + mannose [endoplasmic reticulum]
   Genes: MAN1A1

15. (No2) (HMR_7291No2)
   7.5075e-05 prot_Q9UKM7 [extracellular] + pmet_HMR_7291 [endoplasmic reticulum] → glucosyl-(alpha-D-mannosyl)6-beta-D-mannosyl-diacetylchitobiosyl-L-asparagine (protein) [endoplasmic reticulum] + mannose [endoplasmic reticulum]
   Genes: MAN1B1

16. (No3) (HMR_7291No3)
   7.5075e-05 prot_O60476 [extracellular] + pmet_HMR_7291 [endoplasmic reticulum] → glucosyl-(alpha-D-mannosyl)6-beta-D-mannosyl-diacetylchitobiosyl-L-asparagine (protein) [endoplasmic reticulum] + mannose [endoplasmic reticulum]
   Genes: MAN1A2

17. HMR_7290
   (alpha-D-Glucosyl)-(alpha-D-mannosyl)8-beta-D-mannosyl-diacetylchitobiosyl-L-asparagine (protein) + H2O → (alpha-D-mannosyl)8-beta-D-mannosyl-diacetylchitobiosyl-L-asparagine (protein) + glucose  (endoplasmic reticulum)

18. (arm) (arm_HMR_7293)
   (alpha-D-mannosyl)8-beta-D-mannosyl-diacetylchitobiosyl-L-asparagine (protein) + H2O → pmet_HMR_7293  (endoplasmic reticulum)
   Genes: MAN1A1 or MAN1B1 or MAN1A2

19. (No1) (HMR_7293No1)
   7.5075e-05 prot_P33908 [extracellular] + pmet_HMR_7293 [endoplasmic reticulum] → (alpha-D-mannosyl)7-beta-D-mannosyl-diacetylchitobiosyl-L-asparagine, isoform B (protein) [endoplasmic reticulum] + mannose [endoplasmic reticulum]
   Genes: MAN1A1

20. (No2) (HMR_7293No2)
   7.5075e-05 prot_Q9UKM7 [extracellular] + pmet_HMR_7293 [endoplasmic reticulum] → (alpha-D-mannosyl)7-beta-D-mannosyl-diacetylchitobiosyl-L-asparagine, isoform B (protein) [endoplasmic reticulum] + mannose [endoplasmic reticulum]
   Genes: MAN1B1

21. (No3) (HMR_7293No3)
   7.5075e-05 prot_O60476 [extracellular] + pmet_HMR_7293 [endoplasmic reticulum] → (alpha-D-mannosyl)7-beta-D-mannosyl-diacetylchitobiosyl-L-asparagine, isoform B (protein) [endoplasmic reticulum] + mannose [endoplasmic reticulum]
   Genes: MAN1A2

22. (arm) (arm_HMR_7289)
   (alpha-D-Glucosyl)-(alpha-D-mannosyl)8-beta-D-mannosyl-diacetylchitobiosyl-L-asparagine (protein) + H2O → pmet_HMR_7289  (endoplasmic reticulum)
   Genes: MAN1A1 or MAN1B1 or MAN1A2

23. (No1) (HMR_7289No1)
   pmet_HMR_7289 [endoplasmic reticulum] + 7.5075e-05 prot_P33908 [extracellular] → glucosyl-(alpha-D-mannosyl)7-beta-D-mannosyl-diacetylchitobiosyl-L-asparagine, isoform B (protein) [endoplasmic reticulum] + mannose [endoplasmic reticulum]
   Genes: MAN1A1

24. (No2) (HMR_7289No2)
   pmet_HMR_7289 [endoplasmic reticulum] + 7.5075e-05 prot_Q9UKM7 [extracellular] → glucosyl-(alpha-D-mannosyl)7-beta-D-mannosyl-diacetylchitobiosyl-L-asparagine, isoform B (protein) [endoplasmic reticulum] + mannose [endoplasmic reticulum]
   Genes: MAN1B1

25. (No3) (HMR_7289No3)
   pmet_HMR_7289 [endoplasmic reticulum] + 7.5075e-05 prot_O60476 [extracellular] → glucosyl-(alpha-D-mannosyl)7-beta-D-mannosyl-diacetylchitobiosyl-L-asparagine, isoform B (protein) [endoplasmic reticulum] + mannose [endoplasmic reticulum]
   Genes: MAN1A2

26. (No1) (HMR_8691No1)
   dolichyl-diphosphate [endoplasmic reticulum] + H2O [endoplasmic reticulum] + 1.1574e-06 prot_Q86YN1 [extracellular] → dolichyl-phosphate [endoplasmic reticulum] + Pi [endoplasmic reticulum]
   Genes: DOLPP1

27. (No2) (HMR_7285No2)
   pmet_HMR_7285 [endoplasmic reticulum] + 0.024172 prot_P04843 [extracellular] + 0.024172 prot_P04844 [extracellular] + 0.024172 prot_P39656 [extracellular] + 0.024172 prot_P61803 [extracellular] + 0.024172 prot_Q13454 [extracellular] + 0.024172 prot_Q8TCJ2 [extracellular] → (alpha-D-Glucosyl)3-(alpha-D-mannosyl)8-beta-D-mannosyl-diacetylchitobiosyl-L-asparagine (protein) [endoplasmic reticulum] + dolichyl-diphosphate [endoplasmic reticulum]
   Genes: TUSC3 and RPN2 and DAD1 and STT3B and RPN1 and DDOST

28. (No2) (HMR_7281No2)
   pmet_HMR_7281 [endoplasmic reticulum] + 5.0875e-08 prot_Q5I7T1 [extracellular] → (Glc)3 (GlcNAc)2 (Man)9 (PP-Dol)1 [endoplasmic reticulum] + dolichyl-phosphate [endoplasmic reticulum] + 10 H+ [endoplasmic reticulum]
   Genes: ALG10B

29. Dolichyl-Phosphate-Glucose-Glycolipid Alpha-Glucosyltransferase (Liver) (No1) (DOLPGT2_LerNo1)
   0.1 dolichyl-D-glucosyl-phosphate [endoplasmic reticulum] + 0.1 G10599 [endoplasmic reticulum] + 5.0875e-08 prot_Q9BVK2 [extracellular] → 0.1 (Glc)3 (GlcNAc)2 (Man)9 (PP-Dol)1 [endoplasmic reticulum] + 0.1 dolichyl-phosphate [endoplasmic reticulum] + H+ [endoplasmic reticulum]
   Genes: ALG8

30. Dolichyl-Phosphate-Glucose-Glycolipid Alpha-Glucosyltransferase (Liver) (No1) (DOLPGT1_LerNo1)
   0.1 dolichyl-D-glucosyl-phosphate [endoplasmic reticulum] + 0.1 G10598 [endoplasmic reticulum] + 5.0875e-08 prot_Q9Y672 [extracellular] → 0.1 dolichyl-phosphate [endoplasmic reticulum] + 0.1 G10599 [endoplasmic reticulum] + H+ [endoplasmic reticulum]
   Genes: ALG6

31. Dolichyl-Phosphate D-Mannosyltransferase (Liver) (No1) (DOLPMT_LNo1)
   0.1 dolichyl-phosphate-D-mannose [endoplasmic reticulum] + 0.1 (Alpha-D-Mannosyl)5-Beta-D-Mannosyl-Diacetylchitobiosyldiphosphodolichol, Human Liver Homolog [endoplasmic reticulum] + 95.7854 prot_O60762 [extracellular] + 95.7854 prot_O94777 [extracellular] + 95.7854 prot_Q9P2X0 [extracellular] → 0.1 dolichyl-phosphate [endoplasmic reticulum] + H+ [endoplasmic reticulum] + 0.1 (Alpha-D-Mannosyl)6-Beta-D-Mannosyl-Diacetylchitobiosyldiphosphodolichol, Human Liver Homolog [endoplasmic reticulum]
   Genes: DPM1 and DPM2 and DPM3

32. Dolichyl-Phosphate-Mannose-Glycolipid Alpha-Mannosyltransferase (Liver) (No1) (DOLPMT1_LerNo1)
   0.1 dolichyl-phosphate-D-mannose [endoplasmic reticulum] + 0.1 (Alpha-D-Mannosyl)6-Beta-D-Mannosyl-Diacetylchitobiosyldiphosphodolichol, Human Liver Homolog [endoplasmic reticulum] + 5.0875e-08 prot_Q92685 [extracellular] → 0.1 dolichyl-phosphate [endoplasmic reticulum] + H+ [endoplasmic reticulum] + 0.1 (Alpha-D-Mannosyl)7-Beta-D-Mannosyl-Diacetylchitobiosyldiphosphodolichol, Human Liver Homolog [endoplasmic reticulum]
   Genes: ALG3

33. (No1) (HMR_7263No1)
   CTP [cytosol] + dolichol [cytosol] + 0.0044803 prot_Q9UPQ8 [extracellular] → CDP [cytosol] + dolichyl-phosphate [cytosol]
   Genes: DOLK

34. (No1) (HMR_7264No1)
   dolichyl-phosphate [cytosol] + UDP-N-acetylglucosamine [cytosol] + 0.00017921 prot_Q9H3H5 [extracellular] → N-acetyl-D-glucosaminyldiphosphodolichol [cytosol] + UMP [cytosol]
   Genes: DPAGT1

35. (arm) (arm_HMR_7265)
   N-acetyl-D-glucosaminyldiphosphodolichol + UDP-N-acetylglucosamine → pmet_HMR_7265  (cytosol)
   Genes: ALG13 or ALG14

36. (No1) (HMR_7265No1)
   pmet_HMR_7265 [cytosol] + 8.25e-06 prot_Q9NP73 [extracellular] → N,N-chitobiosyldiphosphodolichol [cytosol] + UDP [cytosol]
   Genes: ALG13

37. (No1) (HMR_7266No1)
   GDP-mannose [cytosol] + N,N-chitobiosyldiphosphodolichol [cytosol] + 95.7854 prot_Q9BT22 [extracellular] → beta-D-mannosyldiacetylchitobiosyldiphosphodolichol [cytosol] + GDP [cytosol]
   Genes: ALG1

38. (No1) (HMR_7267No1)
   beta-D-mannosyldiacetylchitobiosyldiphosphodolichol [cytosol] + GDP-mannose [cytosol] + 95.7854 prot_Q9H553 [extracellular] → alpha-D-mannosyl-beta-D-mannosyl-diacetylchitobiosyldiphosphodolichol [cytosol] + GDP [cytosol]
   Genes: ALG2

39. (No1) (HMR_7268No1)
   alpha-D-mannosyl-beta-D-mannosyl-diacetylchitobiosyldiphosphodolichol [cytosol] + GDP-mannose [cytosol] + 95.7854 prot_Q9H553 [extracellular] → G00005 [cytosol] + GDP [cytosol]
   Genes: ALG2

40. (No1) (HMR_7269No1)
   G00005 [cytosol] + GDP-mannose [cytosol] + 95.7854 prot_Q2TAA5 [extracellular] → G10526 [cytosol] + GDP [cytosol]
   Genes: ALG11

41. (No1) (HMR_7270No1)
   G10526 [cytosol] + GDP-mannose [cytosol] + 95.7854 prot_Q2TAA5 [extracellular] → G00006 [cytosol] + GDP [cytosol]
   Genes: ALG11

42. Glycolipid 1, 3-Alpha-D-Mannosyltransferase (Liver) (No1) (G13MT_LNo1)
   0.1 beta-D-mannosyldiacetylchitobiosyldiphosphodolichol [cytosol] + GDP-mannose [cytosol] + 95.7854 prot_Q9H553 [extracellular] → 0.1 alpha-D-mannosyl-beta-D-mannosyl-diacetylchitobiosyldiphosphodolichol [cytosol] + GDP [cytosol] + H+ [cytosol]
   Genes: ALG2

43. GDPmannose:Chitobiosyldiphosphodolichol Beta-D-Mannosyltransferase (Liver) (No1) (BDMT_LNo1)
   GDP-mannose [cytosol] + 0.1 N,N-chitobiosyldiphosphodolichol [cytosol] + 95.7854 prot_Q9BT22 [extracellular] → 0.1 beta-D-mannosyldiacetylchitobiosyldiphosphodolichol [cytosol] + GDP [cytosol] + H+ [cytosol]
   Genes: ALG1

44. (No2) (HMR_7265No2)
   pmet_HMR_7265 [cytosol] + 8.25e-06 prot_Q96F25 [extracellular] → N,N-chitobiosyldiphosphodolichol [cytosol] + UDP [cytosol]
   Genes: ALG14

45. (No1) (HMR_7271No1)
   dolichyl-phosphate [cytosol] + GDP-mannose [cytosol] + 95.7854 prot_O60762 [extracellular] + 95.7854 prot_O94777 [extracellular] + 95.7854 prot_Q9P2X0 [extracellular] → dolichyl-phosphate-D-mannose [cytosol] + GDP [cytosol]
   Genes: DPM1 and DPM2 and DPM3

46. UDPglucose:Dolichyl-Phosphate Beta-D-Glucosyltransferase (Liver) (No1) (UDPDOLPT_LNo1)
   dolichyl-phosphate [cytosol] + UDP-glucose [cytosol] + 3.858e-06 prot_Q9Y673 [extracellular] → UDP [cytosol] + dolichyl-D-glucosyl-phosphate [cytosol]
   Genes: ALG5

47. (No1) (HMR_7274No1)
   dolichyl-phosphate-D-mannose [endoplasmic reticulum] + G00006 [endoplasmic reticulum] + 5.0875e-08 prot_Q92685 [extracellular] → dolichyl-phosphate [endoplasmic reticulum] + G10595 [endoplasmic reticulum]
   Genes: ALG3

48. (No1) (HMR_7275No1)
   dolichyl-phosphate-D-mannose [endoplasmic reticulum] + G10595 [endoplasmic reticulum] + 5.0875e-08 prot_Q9H6U8 [extracellular] → dolichyl-phosphate [endoplasmic reticulum] + G10596 [endoplasmic reticulum]
   Genes: ALG9

49. (No1) (HMR_7276No1)
   dolichyl-phosphate-D-mannose [endoplasmic reticulum] + G10596 [endoplasmic reticulum] + 5.0875e-08 prot_Q9BV10 [extracellular] → dolichyl-phosphate [endoplasmic reticulum] + G10597 [endoplasmic reticulum]
   Genes: ALG12

50. (No1) (HMR_7277No1)
   dolichyl-phosphate-D-mannose [endoplasmic reticulum] + G10597 [endoplasmic reticulum] + 5.0875e-08 prot_Q9H6U8 [extracellular] → dolichyl-phosphate [endoplasmic reticulum] + G00007 [endoplasmic reticulum]
   Genes: ALG9

51. (arm) (arm_HMR_7308)
   (alpha-D-mannosyl)8-beta-D-mannosyl-diacetylchitobiosyl-L-asparagine (protein) + H2O → pmet_HMR_7308  (Golgi apparatus)
   Genes: MAN1A1 or MAN1B1 or MAN1A2

52. (No1) (HMR_7308No1)
   7.5075e-05 prot_P33908 [extracellular] + pmet_HMR_7308 [Golgi apparatus] → (alpha-D-mannosyl)7-beta-D-mannosyl-diacetylchitobiosyl-L-asparagine, isoform A (protein) [Golgi apparatus] + mannose [Golgi apparatus]
   Genes: MAN1A1

53. (arm) (arm_HMR_7310)
   (alpha-D-mannosyl)7-beta-D-mannosyl-diacetylchitobiosyl-L-asparagine, isoform A (protein) + H2O → pmet_HMR_7310  (Golgi apparatus)
   Genes: MAN1A1 or MAN1B1 or MAN1A2

54. (No1) (HMR_7310No1)
   7.5075e-05 prot_P33908 [extracellular] + pmet_HMR_7310 [Golgi apparatus] → (alpha-D-mannosyl)6-beta-D-mannosyl-diacetylchitobiosyl-L-asparagine (protein) (A) [Golgi apparatus] + mannose [Golgi apparatus]
   Genes: MAN1A1

55. (arm) (arm_HMR_7315)
   (alpha-D-mannosyl)6-beta-D-mannosyl-diacetylchitobiosyl-L-asparagine (protein) (A) + H2O → pmet_HMR_7315  (Golgi apparatus)
   Genes: MAN1A1 or MAN1B1 or MAN1A2

56. (No1) (HMR_7315No1)
   7.5075e-05 prot_P33908 [extracellular] + pmet_HMR_7315 [Golgi apparatus] → (alpha-D-mannosyl)5-beta-D-mannosyl-diacetylchitobiosyl-L-asparagine (protein) (C) [Golgi apparatus] + mannose [Golgi apparatus]
   Genes: MAN1A1

57. (arm) (arm_HMR_7320)
   (alpha-D-mannosyl)5-beta-D-mannosyl-diacetylchitobiosyl-L-asparagine (protein) (C) + H2O → pmet_HMR_7320  (Golgi apparatus)
   Genes: MAN1A1 or MAN1B1 or MAN1A2

58. (No1) (HMR_7320No1)
   7.5075e-05 prot_P33908 [extracellular] + pmet_HMR_7320 [Golgi apparatus] → (alpha-D-mannosyl)4-beta-D-mannosyl-diacetylchitobiosyl-L-asparagine (protein) [Golgi apparatus] + mannose [Golgi apparatus]
   Genes: MAN1A1

59. (No1) (HMR_7323No1)
   (alpha-D-mannosyl)4-beta-D-mannosyl-diacetylchitobiosyl-L-asparagine (protein) [Golgi apparatus] + UDP-N-acetylglucosamine [Golgi apparatus] + 0.00044516 prot_P26572 [extracellular] → H+ [Golgi apparatus] + nm4masn [Golgi apparatus] + UDP [Golgi apparatus]
   Genes: MGAT1

60. (arm) (arm_HMR_7324)
   2 H2O + nm4masn → pmet_HMR_7324  (Golgi apparatus)
   Genes: MAN2A1 or MAN2A2

61. (No1) (HMR_7324No1)
   pmet_HMR_7324 [Golgi apparatus] + 5.9481e-05 prot_Q16706 [extracellular] → 2 mannose [Golgi apparatus] + nm2masn [Golgi apparatus]
   Genes: MAN2A1

62. (No1) (HMR_7325No1)
   nm2masn [Golgi apparatus] + UDP-N-acetylglucosamine [Golgi apparatus] + 1.4881e-05 prot_Q10469 [extracellular] → H+ [Golgi apparatus] + n2m2masn [Golgi apparatus] + UDP [Golgi apparatus]
   Genes: MGAT2

63. (arm) (arm_HMR_7327)
   n2m2masn + UDP-N-acetylglucosamine → pmet_HMR_7327  (Golgi apparatus)
   Genes: MGAT4A or MGAT4B

64. (No1) (HMR_7327No1)
   pmet_HMR_7327 [Golgi apparatus] + 0.00016395 prot_Q9UM21 [extracellular] → G00020 [Golgi apparatus] + UDP [Golgi apparatus]
   Genes: MGAT4A

65. (No1) (HMR_7328No1)
   G00020 [Golgi apparatus] + UDP-N-acetylglucosamine [Golgi apparatus] + 1.3774e-06 prot_Q09328 [extracellular] → G00021 [Golgi apparatus] + UDP [Golgi apparatus]
   Genes: MGAT5

66. (No2) (HMR_7327No2)
   pmet_HMR_7327 [Golgi apparatus] + 0.00016395 prot_Q9UQ53 [extracellular] → G00020 [Golgi apparatus] + UDP [Golgi apparatus]
   Genes: MGAT4B

67. (No1) (HMR_7332No1)
   GDP-L-fucose [Golgi apparatus] + n2m2masn [Golgi apparatus] + 0.00061728 prot_Q9BYC5 [extracellular] → fn2m2masn [Golgi apparatus] + GDP [Golgi apparatus] + H+ [Golgi apparatus]
   Genes: FUT8

68. (arm) (arm_HMR_7333)
   fn2m2masn + 2 UDP-galactose → pmet_HMR_7333  (Golgi apparatus)
   Genes: B4GALT1 or B4GALT2 or B4GALT5 or B4GALT3

69. (No1) (HMR_7333No1)
   1.0923e-07 prot_P15291 [extracellular] + pmet_HMR_7333 [Golgi apparatus] → 2 H+ [Golgi apparatus] + l2fn2m2masn [Golgi apparatus] + 2 UDP [Golgi apparatus]
   Genes: B4GALT1

70. (No2) (HMR_7333No2)
   1.0923e-07 prot_O60909 [extracellular] + pmet_HMR_7333 [Golgi apparatus] → 2 H+ [Golgi apparatus] + l2fn2m2masn [Golgi apparatus] + 2 UDP [Golgi apparatus]
   Genes: B4GALT2

71. (No3) (HMR_7333No3)
   1.0923e-07 prot_O43286 [extracellular] + pmet_HMR_7333 [Golgi apparatus] → 2 H+ [Golgi apparatus] + l2fn2m2masn [Golgi apparatus] + 2 UDP [Golgi apparatus]
   Genes: B4GALT5

72. (No4) (HMR_7333No4)
   pmet_HMR_7333 [Golgi apparatus] + 1.0923e-07 prot_O60512 [extracellular] → 2 H+ [Golgi apparatus] + l2fn2m2masn [Golgi apparatus] + 2 UDP [Golgi apparatus]
   Genes: B4GALT3

73. (arm) (arm_HMR_8693)
   n2m2masn + UDP-N-acetylglucosamine → pmet_HMR_8693  (Golgi apparatus)
   Genes: MGAT4A or MGAT4B

74. (No1) (HMR_8693No1)
   0.00016395 prot_Q9UM21 [extracellular] + pmet_HMR_8693 [Golgi apparatus] → H+ [Golgi apparatus] + n3m2masn [Golgi apparatus] + UDP [Golgi apparatus]
   Genes: MGAT4A

75. (No1) (HMR_8694No1)
   n3m2masn [Golgi apparatus] + UDP-N-acetylglucosamine [Golgi apparatus] + 1.3774e-06 prot_Q09328 [extracellular] → H+ [Golgi apparatus] + n4m2masn [Golgi apparatus] + UDP [Golgi apparatus]
   Genes: MGAT5

76. (No2) (HMR_8693No2)
   0.00016395 prot_Q9UQ53 [extracellular] + pmet_HMR_8693 [Golgi apparatus] → H+ [Golgi apparatus] + n3m2masn [Golgi apparatus] + UDP [Golgi apparatus]
   Genes: MGAT4B

77. (No2) (HMR_7324No2)
   pmet_HMR_7324 [Golgi apparatus] + 5.9481e-05 prot_P49641 [extracellular] → 2 mannose [Golgi apparatus] + nm2masn [Golgi apparatus]
   Genes: MAN2A2

78. (No2) (HMR_7320No2)
   7.5075e-05 prot_Q9UKM7 [extracellular] + pmet_HMR_7320 [Golgi apparatus] → (alpha-D-mannosyl)4-beta-D-mannosyl-diacetylchitobiosyl-L-asparagine (protein) [Golgi apparatus] + mannose [Golgi apparatus]
   Genes: MAN1B1

79. (No3) (HMR_7320No3)
   7.5075e-05 prot_O60476 [extracellular] + pmet_HMR_7320 [Golgi apparatus] → (alpha-D-mannosyl)4-beta-D-mannosyl-diacetylchitobiosyl-L-asparagine (protein) [Golgi apparatus] + mannose [Golgi apparatus]
   Genes: MAN1A2

80. (No2) (HMR_7315No2)
   7.5075e-05 prot_Q9UKM7 [extracellular] + pmet_HMR_7315 [Golgi apparatus] → (alpha-D-mannosyl)5-beta-D-mannosyl-diacetylchitobiosyl-L-asparagine (protein) (C) [Golgi apparatus] + mannose [Golgi apparatus]
   Genes: MAN1B1

81. (No3) (HMR_7315No3)
   7.5075e-05 prot_O60476 [extracellular] + pmet_HMR_7315 [Golgi apparatus] → (alpha-D-mannosyl)5-beta-D-mannosyl-diacetylchitobiosyl-L-asparagine (protein) (C) [Golgi apparatus] + mannose [Golgi apparatus]
   Genes: MAN1A2

82. (No2) (HMR_7310No2)
   7.5075e-05 prot_Q9UKM7 [extracellular] + pmet_HMR_7310 [Golgi apparatus] → (alpha-D-mannosyl)6-beta-D-mannosyl-diacetylchitobiosyl-L-asparagine (protein) (A) [Golgi apparatus] + mannose [Golgi apparatus]
   Genes: MAN1B1

83. (No3) (HMR_7310No3)
   7.5075e-05 prot_O60476 [extracellular] + pmet_HMR_7310 [Golgi apparatus] → (alpha-D-mannosyl)6-beta-D-mannosyl-diacetylchitobiosyl-L-asparagine (protein) (A) [Golgi apparatus] + mannose [Golgi apparatus]
   Genes: MAN1A2

84. (arm) (arm_HMR_7313)
   (alpha-D-mannosyl)7-beta-D-mannosyl-diacetylchitobiosyl-L-asparagine, isoform A (protein) + H2O → pmet_HMR_7313  (Golgi apparatus)
   Genes: MAN1A1 or MAN1B1 or MAN1A2

85. (No1) (HMR_7313No1)
   7.5075e-05 prot_P33908 [extracellular] + pmet_HMR_7313 [Golgi apparatus] → (alpha-D-mannosyl)6-beta-D-mannosyl-diacetylchitobiosyl-L-asparagine (protein) (C) [Golgi apparatus] + mannose [Golgi apparatus]
   Genes: MAN1A1

86. (arm) (arm_HMR_7319)
   (alpha-D-mannosyl)6-beta-D-mannosyl-diacetylchitobiosyl-L-asparagine (protein) (C) + H2O → pmet_HMR_7319  (Golgi apparatus)
   Genes: MAN1A1 or MAN1B1 or MAN1A2

87. (No1) (HMR_7319No1)
   7.5075e-05 prot_P33908 [extracellular] + pmet_HMR_7319 [Golgi apparatus] → (alpha-D-mannosyl)5-beta-D-mannosyl-diacetylchitobiosyl-L-asparagine (protein) (C) [Golgi apparatus] + mannose [Golgi apparatus]
   Genes: MAN1A1

88. (No2) (HMR_7319No2)
   7.5075e-05 prot_Q9UKM7 [extracellular] + pmet_HMR_7319 [Golgi apparatus] → (alpha-D-mannosyl)5-beta-D-mannosyl-diacetylchitobiosyl-L-asparagine (protein) (C) [Golgi apparatus] + mannose [Golgi apparatus]
   Genes: MAN1B1

89. (No3) (HMR_7319No3)
   7.5075e-05 prot_O60476 [extracellular] + pmet_HMR_7319 [Golgi apparatus] → (alpha-D-mannosyl)5-beta-D-mannosyl-diacetylchitobiosyl-L-asparagine (protein) (C) [Golgi apparatus] + mannose [Golgi apparatus]
   Genes: MAN1A2

90. (No2) (HMR_7313No2)
   7.5075e-05 prot_Q9UKM7 [extracellular] + pmet_HMR_7313 [Golgi apparatus] → (alpha-D-mannosyl)6-beta-D-mannosyl-diacetylchitobiosyl-L-asparagine (protein) (C) [Golgi apparatus] + mannose [Golgi apparatus]
   Genes: MAN1B1

91. (No3) (HMR_7313No3)
   7.5075e-05 prot_O60476 [extracellular] + pmet_HMR_7313 [Golgi apparatus] → (alpha-D-mannosyl)6-beta-D-mannosyl-diacetylchitobiosyl-L-asparagine (protein) (C) [Golgi apparatus] + mannose [Golgi apparatus]
   Genes: MAN1A2

92. (No2) (HMR_7308No2)
   7.5075e-05 prot_Q9UKM7 [extracellular] + pmet_HMR_7308 [Golgi apparatus] → (alpha-D-mannosyl)7-beta-D-mannosyl-diacetylchitobiosyl-L-asparagine, isoform A (protein) [Golgi apparatus] + mannose [Golgi apparatus]
   Genes: MAN1B1

93. (No3) (HMR_7308No3)
   7.5075e-05 prot_O60476 [extracellular] + pmet_HMR_7308 [Golgi apparatus] → (alpha-D-mannosyl)7-beta-D-mannosyl-diacetylchitobiosyl-L-asparagine, isoform A (protein) [Golgi apparatus] + mannose [Golgi apparatus]
   Genes: MAN1A2

94. (arm) (arm_HMR_7309)
   (alpha-D-mannosyl)8-beta-D-mannosyl-diacetylchitobiosyl-L-asparagine (protein) + H2O → pmet_HMR_7309  (Golgi apparatus)
   Genes: MAN1A1 or MAN1B1 or MAN1A2

95. (No1) (HMR_7309No1)
   7.5075e-05 prot_P33908 [extracellular] + pmet_HMR_7309 [Golgi apparatus] → (alpha-D-mannosyl)7-beta-D-mannosyl-diacetylchitobiosyl-L-asparagine, isoform C (protein) [Golgi apparatus] + mannose [Golgi apparatus]
   Genes: MAN1A1

96. (arm) (arm_HMR_7314)
   (alpha-D-mannosyl)7-beta-D-mannosyl-diacetylchitobiosyl-L-asparagine, isoform C (protein) + H2O → pmet_HMR_7314  (Golgi apparatus)
   Genes: MAN1A1 or MAN1B1 or MAN1A2